Organism: Rattus norvegicus
Category: Metabolic

Description:
A triglyceride (TG, triacylglycerol, TAG, or triacylglyceride) is an ester derived from glycerol and three fatty acids. Triglycerides are the main constituents of body fat in humans and other animals, as well as vegetable fat. They are also present in the blood to enable the bidirectional transference of adipose fat and blood glucose from the liver, and are a major component of human skin oils (Wikipedia). De novo biosynthesis of triglycerides is also known as the phosphatidic acid pathway, and it is mainly associated with the liver and adipose tissue. All membrane-localized enzymes are coloured dark green in the image. First, dihydroxyacetone phosphate (or glycerone phosphate) from glycolysis is used by the cytosolic enzyme glycerol-3-phosphate dehydrogenase [NAD(+)] to synthesize sn-glycerol 3-phosphate. Second, the mitochondrial outer membrane enzyme glycerol-3-phosphate acyltransferase esterifies an acyl-group to the sn-1 position of sn-glycerol 3-phosphate to form 1-acyl-sn-glycerol 3-phosphate (lysophosphatidic acid or LPA). The next three steps are localized to the endoplasmic reticulum membrane. The enzyme 1-acyl-sn-glycerol-3-phosphate acyltransferase converts LPA into phosphatidic acid (1,2-diacyl-sn-glycerol 3-phosphate) by esterifying an acyl-group to the sn-2 position of the glycerol backbone. Next, magnesium-dependent phosphatidate phosphatase catalyzes the conversion of phosphatidic acid into diacylglycerol. Last, the enzyme diacylglycerol O-acyltransferase synthesizes triacylglycerol from diacylglycerol and a fatty acyl-CoA.

Steps:
1. NADH + Dihydroxyacetone phosphate + Hydrogen Ion => NAD + Glycerol 3-phosphate; enzyme: Glycerol-3-phosphate dehydrogenase [NAD(+)], cytoplasmic (Gpd1l)
2. Eicosanoyl-CoA + Glycerol 3-phosphate => Coenzyme A + LPA(20:0/0:0); enzyme: Glycerol-3-phosphate acyltransferase 2, mitochondrial (Gpat2)
3. Transport: LPA(20:0/0:0) [Mitochondrial Outer Membrane] => LPA(20:0/0:0) [Endoplasmic Reticulum Membrane]
4. LPA(20:0/0:0) + Gondoyl-CoA => Coenzyme A + PA(20:0/20:1(11Z)); enzyme: 1-acylglycerol-3-phosphate O-acyltransferase 1
5. PA(20:0/20:1(11Z)) + Water => DG(20:0/20:1(11Z)/0:0) + Phosphate; enzyme: Lipin 2
6. Clupanodonoyl-CoA + DG(20:0/20:1(11Z)/0:0) => Coenzyme A + TG(20:0/20:1(11Z)/22:5(7Z,10Z,13Z,16Z,19Z)); enzyme: Diacylglycerol O-acyltransferase (Dgat1)

Linked pathways:
Glycolysis via Dihydroxyacetone phosphate

Proteins:
Glycerol-3-phosphate dehydrogenase [NAD(+)] (Gpd1l, D3ZAP9); Glycerol-3-phosphate acyltransferase 2, mitochondrial (Gpat2, D3ZI76); 1-acylglycerol-3-phosphate O-acyltransferase 1; Lipin 2; Diacylglycerol O-acyltransferase 1 (Dgat1, Q9ERM3)

Metabolites:
Clupanodonoyl-CoA; Coenzyme A; DG(20:0/20:1(11Z)/0:0); Dihydroxyacetone phosphate; Eicosanoyl-CoA; Glycerol 3-phosphate; Gondoyl-CoA; Hydrogen Ion; LPA(20:0/0:0); NAD; NADH; PA(20:0/20:1(11Z)); Phosphate; TG(20:0/20:1(11Z)/22:5(7Z,10Z,13Z,16Z,19Z)); Water

Pathway: De Novo Triacylglycerol Biosynthesis TG(20:0/20:1(11Z)/22:5(7Z,10Z,13Z,16Z,19Z)) (SMP0091485, PW092505)